# DNA replication - Polaromonas sp. Pch-P
KEGG pathway poo03030
Organism: Polaromonas sp. Pch-P (Prokaryotes > Bacteria > Betaproteobacteria > Polaromonas)
Projected from a reference pathway through KEGG orthologs, so not all of it need apply to this organism.
Class: Genetic Information Processing > Replication and repair

A complex network of interacting proteins and enzymes is required for DNA replication. Generally, DNA replication follows a multistep enzymatic pathway. At the DNA replication fork, a DNA helicase (DnaB or MCM complex) precedes the DNA synthetic machinery and unwinds the duplex parental DNA in cooperation with the SSB or RPA. On the leading strand, replication occurs continuously in a 5 to 3 direction, whereas on the lagging strand, DNA replication occurs discontinuously by synthesis and joining of short Okazaki fragments. In prokaryotes, the leading strand replication apparatus consists of a DNA polymerase (pol III core), a sliding clamp (beta), and a clamp loader (gamma delta complex). The DNA primase (DnaG) is needed to form RNA primers. Normally, during replication of the lagging-strand DNA template, an RNA primer is removed either by an RNase H or by the 5 to 3 exonuclease activity of DNA pol I, and the DNA ligase joins the Okazaki fragments. In eukaryotes, three DNA polymerases (alpha, delta, and epsilon) have been identified. DNA primase forms a permanent complex with DNA polymerase alpha. PCNA and RFC function as a clamp and a clamp loader. FEN 1 and RNase H1 remove the RNA from the Okazaki fragments and DNA ligase I joins the DNA.

Genes
* F7R28_02665: 3'-5' exonuclease [K02342; EC 2.7.7.7]
* F7R28_04495: DNA polymerase III subunit epsilon [K02342; EC 2.7.7.7]
* dnaQ (F7R28_11240): DNA polymerase III subunit epsilon [K02342; EC 2.7.7.7]
* dnaE (F7R28_10355): DNA polymerase III subunit alpha [K02337; EC 2.7.7.7]
* dnaX (F7R28_15010): DNA polymerase III subunit gamma/tau [K02343; EC 2.7.7.7]
* F7R28_13700: DNA polymerase III subunit delta' [K02341; EC 2.7.7.7]
* F7R28_01230: DNA polymerase III subunit delta [K02340; EC 2.7.7.7]
* F7R28_14300: DNA polymerase III subunit chi [K02339; EC 2.7.7.7]
* dnaB (F7R28_15610): replicative DNA helicase [K02314; EC 5.6.2.3]
* F7R28_15995: DNA primase [K02316; EC 2.7.7.101]
* ssb (F7R28_05650): single-stranded DNA-binding protein [K03111]
* F7R28_03045: reverse transcriptase-like protein [K03469; EC 3.1.26.4]
* F7R28_09345: hypothetical protein [K03469; EC 3.1.26.4]
* rnhA (F7R28_14955): ribonuclease HI [K03469; EC 3.1.26.4]
* rnhB (F7R28_12070): ribonuclease HII [K03470; EC 3.1.26.4]
